One subsystem of 2702.152 (emmamglass/Gardnerella_Pangenome), a genome-scale metabolic model of Gardnerella vaginalis: 6 reactions and 15 genes.
The model file names no subsystems; reactions are grouped by the subsystem or pathway that their identifiers have in BiGG, VMH, KEGG or MetaCyc, so a group may be only a fragment of its pathway.
The model names genes by KEGG entries, such as pmob:HG718_01310. These are probably homologs, not this organism's own genes.

1. ATP:selenate adenylyltransferase, EC 2.7.7.4
   Selenate + ATP ⇌ PPi + Adenylylselenate  (cytosol)
   Genes: pmob:HG718_01310 or gak:X907_0578 or rpe:RPE_1761 or azt:TSH58p_03810 or abq:ABAZ39_06030

2. Hydrogen selenide:NADP+ oxidoreductase, EC 1.8.1.-, 1.8.1.9
   Selenite + 3 NADPH + 4 H+ ⇌ Selenide + 3 H2O + 3 NADP  (cytosol)
   Genes: tvo:TVG1183005 or cmr:Cycma_1744 or gvg:HMPREF0421_20118 or tsm:ASU32_13775

3. CHLREDRAFT_179884 aminotransferase-like protein [SP:A8JGE3_CHLRE], EC 4.4.1.16
   Selenocysteine + AH2 ⇌ L-Alanine + Selenide + A  (cytosol)
   Genes: gvh:HMPREF9231_1026 or cuj:CUL131002_1183c or rvi:RVIR1_05940

4. methaneselenol:NADP+ oxidoreductase, EC 1.8.1.9
   Methylselenic acid + 2 NADPH + 3 H+ ⇌ Methaneselenol + 2 H2O + 2 NADP  (cytosol)
   Genes: tvo:TVG1183005 or cmr:Cycma_1744 or gvg:HMPREF0421_20118 or tsm:ASU32_13775

5. 5-methyltetrahydropteroyltri-L-glutamate:L-selenohomocysteine Se-methyltransferase, EC 2.1.1.13, 2.1.1.14
   5-Methyltetrahydropteroyltri-L-glutamate + Selenohomocysteine ⇌ Tetrahydropteroyltri-L-glutamate + Selenomethionine  (cytosol)
   Genes: daa:AKL17_2636 or gvh:HMPREF9231_0819

6. Selenomethionine:tRNAMet ligase (AMP-forming), EC 6.1.1.10
   ATP + 2 H+ + Selenomethionine + tRNA(Met) ⇌ Selenomethionyl-tRNA(Met) + PPi + AMP  (cytosol)
   Genes: gvg:HMPREF0421_20283

Genes: pmob:HG718_01310, gak:X907_0578, rpe:RPE_1761, azt:TSH58p_03810, abq:ABAZ39_06030, tvo:TVG1183005, cmr:Cycma_1744, gvg:HMPREF0421_20118, tsm:ASU32_13775, gvg:HMPREF0421_20283, daa:AKL17_2636, gvh:HMPREF9231_0819, gvh:HMPREF9231_1026, cuj:CUL131002_1183c, rvi:RVIR1_05940

Subsystem: Selenocompound metabolism